1174_or_mb1_mdr_rdr_dp_mb2_lib_bz_fix (JorgeAEP/JorgeEspejel_MasterThesis): Nucleotide Metabolism
Organism: an organism or community that the file does not name
7 reactions and 4 genes.
The model file names no subsystems; reactions are grouped by the subsystem or pathway that their identifiers have in BiGG, VMH, KEGG or MetaCyc, so a group may be only a fragment of its pathway.

1. NCAIR synthetase and NCAIR mutase
   5-amino-1-(5-phospho-D-ribosyl)imidazole + ATP + Bicarbonate -> 5-amino-1-(5-phospho-D-ribosyl)imidazole-4-carboxylate + ADP + H+ + Phosphate  (cytosol)
   Genes: CMLODL_04793

2. CTP synthase  NH3, EC 6.3.4.2
   ATP + Ammonium + UTP -> ADP + CTP + 2 H+ + Phosphate  (cytosol)
   Genes: CMLODL_01707
   Rhea 16597, 16598; KEGG R00571; MetaNetX MNXR96944

3. Cytidylate kinase (dCMP,dGTP)
   Cytidine + DGTP <-> CMP + DGDP + H+  (cytosol)

4. ATP deoxyguanosine 5'-phosphotransferase
   ATP + Deoxyguanosine -> ADP + DGMP + H+  (cytosol)

5. 5-Methylcytosine aminohydrolase, EC 3.5.4.1
   5-Methylcytosine + H2O + H+ -> Ammonium + Thymine  (cytosol)
   Genes: CMLODL_01069 or CMLODL_02640
   Rhea 30759, 30760; KEGG R01411; MetaNetX MNXR101425

6. Purine-nucleoside phosphorylase (Deoxyinosine)
   Deoxyinosine + Phosphate <-> 2-Deoxy-D-ribose 1-phosphate + Hypoxanthine  (cytosol)

7. Thymidine kinase (ATP:thymidine)
   ATP + Thymidine -> ADP + DTMP + H+  (cytosol)

Genes: CMLODL_04793, CMLODL_01707, CMLODL_01069, CMLODL_02640